A KEGG organism pathway
Organism: Novosphingobium sp. ES2-1 (Prokaryotes > Bacteria > Alphaproteobacteria > Novosphingobium)
Projected from a reference pathway through KEGG orthologs, so not all of it need apply to this organism.
Only part of this genome's gene assignments is listed here.

[Genes]
  IM701_12285: peptidylprolyl isomerase [K03767; EC 5.2.1.8]

This pathway is Viral life cycle - HIV-1 - Novosphingobium sp. ES2-1.
KEGG pathway novo03250
Class: Genetic Information Processing > Information processing in viruses
